One subsystem of bin_002 (David-Lee86/min-com-choc), a genome-scale metabolic model of an organism or community that the file does not name: 12 reactions and 9 genes.

reaction | equation | compartment | EC | gene rule | PMID
Acyl-[acyl-carrier-protein]:malonyl-[acyl-carrier-protein] | an acetyl-[acp] + a malonyl-[acp] + H+ -> a soluble [acyl-carrier protein] + an acetoacetyl-[acp] + CO2 | cytosol | - | bin_002_contig18_119757_120770_- | -
acetoacetyl-[acyl-carrier protein] reductase | an acetoacetyl-[acp] + NADPH + H+ -> a (3R)-3-hydroxybutanoyl-[acp] + NADP+ | cytosol | - | (bin_002_contig13_344315_344782_-) or (bin_002_contig14_157193_158032_-) or (bin_002_contig24_7584_8228_+) or (bin_002_contig13_343989_344306_-) or (bin_002_contig18_120774_121496_-) | -
(3R)-3-hydroxybutanoyl-[acyl-carrier-protein] hydratase | a (3R)-3-hydroxybutanoyl-[acp] -> H2O + a (2E)-but-2-enoyl-[acp] | cytosol | - | (bin_002_contig18_118653_119066_-) or (bin_002_contig18_123790_124233_-) | -
crotonyl-[acyl-carrier protein] reductase (NADP) | a (2E)-but-2-enoyl-[acp] + NADPH + H+ -> a butanoyl-[acp] + NADP+ | cytosol | - | bin_002_contig18_114899_115657_- | -
3-oxo-hexanoyl-[acyl-carrier protein] synthase | a butanoyl-[acp] + a malonyl-[acp] + H+ -> a 3-oxohexanoyl-[acp] + CO2 + a soluble [acyl-carrier protein] | cytosol | - | bin_002_contig18_119757_120770_- | -
3-hydroxyhexanoyl-[acyl-carrier protein] reductase | a 3-oxohexanoyl-[acp] + NADPH + H+ -> a (3R)-3-hydroxyhexanoyl-[acp] + NADP+ | cytosol | - | (bin_002_contig13_344315_344782_-) or (bin_002_contig14_157193_158032_-) or (bin_002_contig24_7584_8228_+) or (bin_002_contig13_343989_344306_-) or (bin_002_contig18_120774_121496_-) | -
(3R)-3-Hydroxybutanoyl-[acyl-carrier-protein] hydro-lyase | a (3R)-3-hydroxyhexanoyl-[acp] -> a (2E)-hex-2-enoyl-[acp] + H2O | cytosol | - | (bin_002_contig18_118653_119066_-) or (bin_002_contig18_123790_124233_-) | -
trans hex-2-enoyl-[acp] reductase | a (2E)-hex-2-enoyl-[acp] + NADPH + H+ -> a hexanoyl-[acp] + NADP+ | cytosol | - | bin_002_contig18_114899_115657_- | -
3-oxo-octanoyl-[acyl-carrier protein] synthase | a hexanoyl-[acp] + a malonyl-[acp] + H+ -> a 3-oxooctanoyl-[acp] + CO2 + a soluble [acyl-carrier protein] | cytosol | - | bin_002_contig18_119757_120770_- | -
3-oxo-octanoyl-[acyl-carrier protein] reductase | a 3-oxooctanoyl-[acp] + NADPH + H+ -> a (3R)-3-hydroxyoctanoyl-[acp] + NADP+ | cytosol | - | (bin_002_contig13_344315_344782_-) or (bin_002_contig14_157193_158032_-) or (bin_002_contig24_7584_8228_+) or (bin_002_contig13_343989_344306_-) or (bin_002_contig18_120774_121496_-) | -
(3R)-3-hydroxyoctanoyl-[acyl-carrier protein] hydro-lyase (oct-2-enoyl-[acyl-carrier protein]-forming) | a (3R)-3-hydroxyoctanoyl-[acp] -> a (2E)-oct-2-enoyl-[acp] + H2O | cytosol | - | (bin_002_contig18_118653_119066_-) or (bin_002_contig18_123790_124233_-) | -
trans oct-2-enoyl-[acyl-carrier protein] reductase | a (2E)-oct-2-enoyl-[acp] + NADPH + H+ -> an octanoyl-[acp] + NADP+ | cytosol | - | bin_002_contig18_114899_115657_- | -

Subsystem: octanoyl-[acyl-carrier protein] biosynthesis (mitochondria, yeast)